One subsystem of Lactobacillus reuteri strain MD IIE-43 (Tjmoutinho/Lactobacillus), a genome-scale metabolic model of Limosilactobacillus reuteri: 4 reactions and 2 genes.
The model file names no subsystems; reactions are grouped by the subsystem or pathway that their identifiers have in BiGG, VMH, KEGG or MetaCyc, so a group may be only a fragment of its pathway.

1. rxn07875, EC 1.2.1.-, 1.2.1.86
   H2O + NAD + Geranial <-> NADH + 2 H+ + Geranic acid  (cytosol)
   Genes: 1598_._283_._peg_._338

2. rxn07876, EC 1.2.1.-
   H2O + NAD + (R)-(+)-Citronellal <-> NADH + 2 H+ + Citronellate  (cytosol)
   Genes: 1598_._283_._peg_._338

3. rxn07885, EC 1.2.1.-
   H2O + NAD + (S)-(-)-Citronellal <-> NADH + 2 H+ + Citronellate  (cytosol)
   Genes: 1598_._283_._peg_._338

4. 3-hydroxy-5-methylhex-4-enoyl-CoA:NAD+ oxidoreductase, EC 1.1.1.35
   NAD + 3-Hydroxy-5-methylhex-4-enoyl-CoA <-> NADH + H+ + 5-Methyl-3-oxo-4-hexenoyl-CoA  (cytosol)
   Genes: 1598_._283_._peg_._1945

Subsystem: Geraniol degradation